One subsystem of Saccharomyces_cerevisiae (Yeast-Species-GEMs, yeastGEM), a genome-scale metabolic model of Saccharomyces cerevisiae: 12 reactions and 12 genes.

reaction | equation | compartment | EC | gene rule | PMID
3,4-dihydroxy-2-butanone-4-phosphate synthase | D-ribulose 5-phosphate => 2-hydroxy-3-oxobutyl phosphate + formate + H+ | cytoplasm | 4.1.99.12 | RIB3 [YDR487C] | -
riboflavin synthase | 2-hydroxy-3-oxobutyl phosphate + 5-amino-6-(D-ribitylamino)uracil => 6,7-dimethyl-8-(1-D-ribityl)lumazine + 2 H2O + phosphate | cytoplasm | 2.5.1.78 | RIB4 [YOL143C] | -
riboflavin synthase | 2 6,7-dimethyl-8-(1-D-ribityl)lumazine => 5-amino-6-(D-ribitylamino)uracil + riboflavin | cytoplasm | 2.5.1.9 | RIB5 [YBR256C] | -
riboflavin kinase | ATP + riboflavin => ADP + FMN + H+ | cytoplasm | 2.7.1.26 | FMN1 [YDR236C] | -
FMN adenylyltransferase | ATP + FMN + H+ => diphosphate + FAD | cytoplasm | 2.7.7.2 | FAD1 [YDL045C] | -
acid phosphatase (secreted) | FMN + H2O => phosphate + riboflavin | extracellular | 3.1.3.2 | PHO5 [YBR093C] or PHO11 [YAR071W] or PHO3 [YBR092C] or PHO12 [YHR215W] | -
GTP cyclohydrolase II | GTP + 3 H2O => 2,5-diamino-4-hydroxy-6-(5-phosphoribosylamino)pyrimidine + diphosphate + formate + 2 H+ | cytoplasm | 3.5.4.25 | RIB1 [YBL033C] | -
2,5-diamino-6-ribosylamino-4(3H)-pyrimidinone 5'-phosphate reductase (NADPH) | 2,5-diamino-4-hydroxy-6-(5-phosphoribosylamino)pyrimidine + H+ + NADPH => 2,5-diamino-6-(5-phosphono)ribitylamino-4(3H)-pyrimidinone + NADP(+) | cytoplasm | 1.1.1.302 | RIB7 [YBR153W] | -
2,5-diamino-6-ribitylamino-4(3H)-pyrimidinone 5'-phosphate deaminase | 2,5-diamino-6-(5-phosphono)ribitylamino-4(3H)-pyrimidinone + H+ + H2O => 5-amino-6-(5-phosphoribitylamino)uracil + ammonium | cytoplasm | 3.5.4.26, 5.4.99.28 | RIB2 [YOL066C] | -
riboflavin kinase | ATP + riboflavin => ADP + FMN + H+ | mitochondrion | 2.7.1.26 | FMN1 [YDR236C] | -
thiamin diphosphatase | 2 H2O + TDP => H+ + 2 phosphate + thiamine | extracellular | 3.1.3.2 | PHO3 [YBR092C] | -
thiamin phosphatase | H2O + TMP => phosphate + thiamine | extracellular | 3.1.3.2 | PHO3 [YBR092C] | -

Genes: RIB2, RIB7, RIB3, PHO5, PHO11, PHO3, PHO12, FAD1, RIB1, FMN1, RIB4, RIB5

Subsystem: Riboflavin metabolism